Stanieria-Cyanosphaera (paromita98/RECONSTRUCTION-OF-GENOME-SCALE-METABOLIC-MODEL): biotin biosynthesis from 8-amino-7-oxononanoate I
Organism: Stanieria cyanosphaera
3 reactions and 1 gene.

reaction | equation | compartment | EC | gene rule | PMID
S-Adenosyl-L-methionine:8-amino-7-oxononanoate aminotransferase | S-Adenosyl-L-methionine + 8-Amino-7-oxononanoate ⇌ 7-8-Diaminononanoate + S-Adenosyl-4-methylthio-2-oxobutanoate | cytosol | 2.6.1.62 | - | -
7,8-Diaminononanoate:carbon-dioxide cyclo-ligase | CO2 + ATP + 7-8-Diaminononanoate → Phosphate + 3 H+ + ADP + Dethiobiotin | cytosol | 6.3.3.3 | - | -
Dethiobiotin:sulfur sulfurtransferase | 2 S-Adenosyl-L-methionine + S + Dethiobiotin + 2 Reducedferredoxin → 2 L-Methionine + 2 Oxidizedferredoxin + 2 5'-Deoxyadenosine + BIOT | cytosol | 2.8.1.6 | NC_019748_1_790089_789136 | -